One subsystem of Ralstonia solanacearum GMI1000 iRP1476 (SysBioInra/RBApy), a genome-scale metabolic model of Ralstonia pseudosolanacearum GMI1000: 4 reactions and 9 genes.

- L_Serine + Acetyl_CoA <=> O Acetyl L serine + Coenzyme_A in the cytoplasm. serine O acetyltransferase (EC 2.3.1.30), encoded by (RSc1162) or (RSp1439).
- Hydrogen_sulfide + O Acetyl L serine => Acetate + L_Cysteine + proton H in the cytoplasm. cysteine synthase reversible (EC 2.5.1.47), encoded by (RSc0917) or (RSc1562) or (RSp0417) or (RSp0276).
- L_Cysteine + ATP + tRNA Cys => L Cysteinyl tRNA Cys + Diphosphate + AMP in the cytoplasm. Cysteinyl tRNA synthetase (EC 6.1.1.16), encoded by (RS04005 and RSc1167) or (RS04829 and RSc1167).
- O Acetyl L serine + Thiosulfate => Acetate + S Sulfo L cysteine in the cytoplasm. cysteine synthase S sulfo L cysteine, encoded by (RSc0917) or (RSp0417) or (RSp0276).

Genes: RS04005, RSc1167, RS04829, RSc0917, RSc1562, RSp0417, RSp0276, RSc1162, RSp1439

Subsystem: Cysteine biosynthesis